Pathway: Pentose phosphate pathway - Corynebacterium diphtheriae NCTC 13129
KEGG pathway cdi00030
Organism: Corynebacterium diphtheriae NCTC 13129 (Prokaryotes > Bacteria > Actinomycetota > Corynebacterium)
Genes are placed on KEGG's reference pathway by orthology. The organism may not use every step.
Class: Metabolism > Carbohydrate metabolism

The pentose phosphate pathway is a process of glucose turnover that produces NADPH as reducing equivalents and pentoses as essential parts of nucleotides. There are two different phases in the pathway. One is irreversible oxidative phase in which glucose-6P is converted to ribulose-5P by oxidative decarboxylation, and NADPH is generated. The other is reversible non-oxidative phase in which phosphorylated sugars are interconverted to generate xylulose-5P, ribulose-5P, and ribose-5P. Phosphoribosyl pyrophosphate (PRPP) formed from ribose-5P is an activated compound used in the biosynthesis of histidine and purine/pyrimidine nucleotides. This pathway map also shows the Entner-Doudoroff pathway where 6-P-gluconate is dehydrated and then cleaved into pyruvate and glyceraldehyde-3P.

Pentose phosphate pathway (Pentose phosphate cycle) (module M00004, complete in this genome):
1) beta-D-Glucose 6-phosphate => D-Glucono-1,5-lactone 6-phosphate. beta-D-Glucose 6-phosphate + NADP+ <=> D-Glucono-1,5-lactone 6-phosphate + NADPH + H+ (R02736, EC 1.1.1.363, 1.1.1.49). Catalysed by glucose-6-phosphate 1-dehydrogenase: zwf (DIP1304). Alternatively: beta-D-Glucose 6-phosphate + NAD+ <=> D-Glucono-1,5-lactone 6-phosphate + NADH + H+ (R10907, EC 1.1.1.363). Catalysed by glucose-6-phosphate 1-dehydrogenase: zwf.
2) D-Glucono-1,5-lactone 6-phosphate => 6-Phospho-D-gluconate. D-Glucono-1,5-lactone 6-phosphate + H2O <=> 6-Phospho-D-gluconate (R02035, EC 3.1.1.31). Catalysed by 6-phosphogluconolactonase: DIP1306.
3) 6-Phospho-D-gluconate => D-Ribulose 5-phosphate. 6-Phospho-D-gluconate + NADP+ <=> D-Ribulose 5-phosphate + CO2 + NADPH + H+ (R01528, EC 1.1.1.44). Catalysed by 6-phosphogluconate dehydrogenase: gnd (DIP1213). Alternatively: 6-Phospho-D-gluconate + NAD+ <=> D-Ribulose 5-phosphate + CO2 + NADH + H+ (R10221, EC 1.1.1.343). Catalysed by 6-phosphogluconate dehydrogenase: gnd.
4) D-Ribulose 5-phosphate <=> D-Xylulose 5-phosphate (R01529, EC 5.1.3.1). Catalysed by ribulose-phosphate 3-epimerase: rpe (DIP1320).
5) From the product of step 3: D-Ribulose 5-phosphate <=> D-Ribose 5-phosphate. D-Ribose 5-phosphate <=> D-Ribulose 5-phosphate (R01056, EC 5.3.1.6). Catalysed by ribose 5-phosphate isomerase B: DIP1796.
6) D-Ribose 5-phosphate + D-Xylulose 5-phosphate <=> Sedoheptulose 7-phosphate + D-Glyceraldehyde 3-phosphate. Sedoheptulose 7-phosphate + D-Glyceraldehyde 3-phosphate <=> D-Ribose 5-phosphate + D-Xylulose 5-phosphate (R01641, EC 2.2.1.1). Catalysed by transketolase: tkt (DIP1302).
7) Sedoheptulose 7-phosphate + D-Glyceraldehyde 3-phosphate <=> D-Erythrose 4-phosphate + D-Fructose 6-phosphate (R08575, EC 2.2.1.2). Catalysed by transaldolase: tal (DIP1303).
8) D-Erythrose 4-phosphate + D-Xylulose 5-phosphate <=> D-Fructose 6-phosphate + D-Glyceraldehyde 3-phosphate. D-Fructose 6-phosphate + D-Glyceraldehyde 3-phosphate <=> D-Erythrose 4-phosphate + D-Xylulose 5-phosphate (R01067, EC 2.2.1.1). Catalysed by transketolase: tkt.
9) D-Fructose 6-phosphate <=> alpha-D-Glucose 6-phosphate. alpha-D-Glucose 6-phosphate <=> D-Fructose 6-phosphate (R13199, EC 5.3.1.9). Catalysed by glucose-6-phosphate isomerase: pgi (DIP0832).
10) alpha-D-Glucose 6-phosphate <=> beta-D-Glucose 6-phosphate (R02739, EC 5.3.1.9). Catalysed by glucose-6-phosphate isomerase: pgi.

Formaldehyde assimilation, ribulose monophosphate pathway (module M00345, partly present):
1) D-Ribulose 5-phosphate + Formaldehyde <=> D-arabino-Hex-3-ulose 6-phosphate. Reaction R05338. No gene is listed for this step.
2) D-arabino-Hex-3-ulose 6-phosphate <=> D-Fructose 6-phosphate. Reaction R05339. No gene is listed for this step.
3) D-Fructose 6-phosphate => D-Fructose 1,6-bisphosphate. ATP + D-Fructose 6-phosphate <=> ADP + D-Fructose 1,6-bisphosphate (R00756, EC 2.7.1.11). Catalysed by ATP-dependent phosphofructokinase / diphosphate-dependent phosphofructokinase: pfkA (DIP1088).
4) D-Fructose 1,6-bisphosphate <=> D-Glyceraldehyde 3-phosphate. D-Fructose 1,6-bisphosphate <=> Glycerone phosphate + D-Glyceraldehyde 3-phosphate (R01068, EC 4.1.2.13). Catalysed by fructose-bisphosphate aldolase, class II: fba (DIP2094).

Further reactions:
* D-Ribose 5-phosphate <=> 5-Phospho-alpha-D-ribose 1-diphosphate. ATP + D-Ribose 5-phosphate <=> AMP + 5-Phospho-alpha-D-ribose 1-diphosphate (R01049, EC 2.7.6.1). Catalysed by ribose-phosphate pyrophosphokinase: prsA (DIP0903).
* D-Fructose 6-phosphate <=> D-Fructose 1,6-bisphosphate. Diphosphate + D-Fructose 6-phosphate <=> Orthophosphate + D-Fructose 1,6-bisphosphate (R00764, EC 2.7.1.90). Catalysed by ATP-dependent phosphofructokinase / diphosphate-dependent phosphofructokinase: pfkA.
* D-Fructose 1,6-bisphosphate => D-Fructose 6-phosphate. D-Fructose 1,6-bisphosphate + H2O <=> D-Fructose 6-phosphate + Orthophosphate (R00762, EC 3.1.3.11). Catalysed by fructose-1,6-bisphosphatase II: DIP0939.
* alpha-D-Glucose 6-phosphate <=> beta-D-Fructose 6-phosphate (R02740, EC 5.3.1.9). Catalysed by glucose-6-phosphate isomerase: pgi.
* D-Gluconic acid => 6-Phospho-D-gluconate. ATP + D-Gluconic acid <=> ADP + 6-Phospho-D-gluconate (R01737, EC 2.7.1.12). Catalysed by gluconokinase: DIP0254.
* D-Ribose <=> D-Ribose 5-phosphate. ATP + D-Ribose <=> ADP + D-Ribose 5-phosphate (R01051, EC 2.7.1.15). Catalysed by ribokinase: DIP0655.
* alpha-D-Ribose 1-phosphate <=> D-Ribose 5-phosphate (R01057, EC 5.4.2.2). Catalysed by phosphoglucomutase: pgm (DIP1882).
* 2-Deoxy-D-ribose 5-phosphate <=> D-Glyceraldehyde 3-phosphate. 2-Deoxy-D-ribose 5-phosphate <=> D-Glyceraldehyde 3-phosphate + Acetaldehyde (R01066, EC 4.1.2.4). Catalysed by deoxyribose-phosphate aldolase: deoC (DIP0273).
* Deoxyribose <=> 2-Deoxy-D-ribose 5-phosphate. 2-Deoxy-D-ribose 5-phosphate + ADP <=> Deoxyribose + ATP (R02750, EC 2.7.1.15). Catalysed by ribokinase: DIP0655.

Modules complete in this genome:
* Pentose phosphate pathway (Pentose phosphate cycle) (M00004)
* PRPP biosynthesis, ribose-5P => PRPP (M00005)
* Pentose phosphate pathway, oxidative phase, glucose-6P => ribulose-5P (M00006)
* Pentose phosphate pathway, non-oxidative phase, fructose-6P => ribose-5P (M00007)
